Biosynthesis of secondary metabolites - Salmonella enterica subsp. enterica serovar Enteritidis EC20090531 (part 2 of 3)
KEGG pathway senq01110
Organism: Salmonella enterica subsp. enterica serovar Enteritidis EC20090531 (Prokaryotes > Bacteria > Enterobacteria > Salmonella)
Derived from the reference map by orthology, which does not show that the pathway is active here.

Threonine biosynthesis, aspartate => homoserine => threonine (module M00018, complete in this genome):
Step 3: L-Aspartate 4-semialdehyde <=> L-Homoserine. L-Homoserine + NAD+ <=> L-Aspartate 4-semialdehyde + NADH + H+ (R01773, EC 1.1.1.3). Catalysed by bifunctional aspartokinase / homoserine dehydrogenase 1: thrA; bifunctional aspartokinase / homoserine dehydrogenase 2: metL. Alternatively: L-Homoserine + NADP+ <=> L-Aspartate 4-semialdehyde + NADPH + H+ (R01775, EC 1.1.1.3). Catalysed by bifunctional aspartokinase / homoserine dehydrogenase 1: thrA; bifunctional aspartokinase / homoserine dehydrogenase 2: metL.
Step 4: L-Homoserine <=> O-Phospho-L-homoserine. ATP + L-Homoserine <=> ADP + O-Phospho-L-homoserine (R01771, EC 2.7.1.39). Catalysed by homoserine kinase: AU40_25965.
Step 5: O-Phospho-L-homoserine <=> L-Threonine. O-Phospho-L-homoserine + H2O <=> L-Threonine + Orthophosphate (R01466, EC 4.2.3.1). Catalysed by threonine synthase: AU40_00010.

Trehalose biosynthesis, D-glucose-1P => trehalose (module M00565, complete in this genome):
Step 1: D-Glucose 1-phosphate <=> ADP-glucose. ATP + D-Glucose 1-phosphate <=> Diphosphate + ADP-glucose (R00948, EC 2.7.7.27). Catalysed by glucose-1-phosphate adenylyltransferase: glgC (AU40_19310).
Step 2: ADP-glucose <=> Amylose. ADP-glucose + Amylose <=> ADP + Amylose (R02421, EC 2.4.1.21). Catalysed by starch synthase: glgA (AU40_19305).
Step 3: Amylose <=> Starch (R02110, EC 2.4.1.18). Catalysed by 1,4-alpha-glucan branching enzyme: AU40_19320.
Step 4: Starch <=> Maltodextrin. Starch + n H2O <=> (n+1) Maltodextrin (R11261, EC 3.2.1.68). Catalysed by isoamylase: AU40_08675.
Step 5: Maltodextrin <=> 1-alpha-D-[(1->4)-alpha-D-Glucosyl](n-1)-alpha-D-glucopyranoside (R01824, EC 5.4.99.15). Catalysed by (1->4)-alpha-D-glucan 1-alpha-D-glucosylmutase: AU40_08670.
Step 6: 1-alpha-D-[(1->4)-alpha-D-Glucosyl](n-1)-alpha-D-glucopyranoside <=> alpha,alpha-Trehalose. 1-alpha-D-[(1->4)-alpha-D-Glucosyl](n-1)-alpha-D-glucopyranoside + H2O <=> alpha,alpha-Trehalose + Maltodextrin (R11256, EC 3.2.1.141). Catalysed by maltooligosyltrehalose trehalohydrolase: AU40_08665.

Pantothenate biosynthesis, valine/L-aspartate => pantothenate (module M00119, complete in this genome):
Step 1: L-Valine <=> 3-Methyl-2-oxobutanoic acid. Reaction R01214 (AU40_21360), as in step 5 of module M00019.
Step 2: 3-Methyl-2-oxobutanoic acid <=> 2-Dehydropantoate. 5,10-Methylenetetrahydrofolate + 3-Methyl-2-oxobutanoic acid + H2O <=> Tetrahydrofolate + 2-Dehydropantoate (R01226, EC 2.1.2.11). Catalysed by 3-methyl-2-oxobutanoate hydroxymethyltransferase: panB (AU40_01075).
Step 3: 2-Dehydropantoate <=> (R)-Pantoate. (R)-Pantoate + NADP+ <=> 2-Dehydropantoate + NADPH + H+ (R02472, EC 1.1.1.169). Catalysed by 2-dehydropantoate 2-reductase: AU40_02355, AU40_14545.
Step 4: New starting compound: L-Aspartate <=> beta-Alanine. L-Aspartate <=> beta-Alanine + CO2 (R00489, EC 4.1.1.11). Catalysed by aspartate 1-decarboxylase: AU40_01065.
Step 5: (R)-Pantoate + beta-Alanine <=> Pantothenate. ATP + (R)-Pantoate + beta-Alanine <=> AMP + Diphosphate + Pantothenate (R02473, EC 6.3.2.1). Catalysed by pantoate--beta-alanine ligase: panC (AU40_01070).

Leucine biosynthesis, 2-oxoisovalerate => 2-oxoisocaproate (module M00432, complete in this genome):
Step 1: 3-Methyl-2-oxobutanoic acid + Acetyl-CoA <=> alpha-Isopropylmalate. alpha-Isopropylmalate + CoA <=> Acetyl-CoA + 3-Methyl-2-oxobutanoic acid + H2O (R01213, EC 2.3.3.13). Catalysed by 2-isopropylmalate synthase: AU40_00655.
Step 2: alpha-Isopropylmalate <=> (2R,3S)-3-Isopropylmalate. alpha-Isopropylmalate <=> 2-Isopropylmaleate + H2O (R03968, EC 4.2.1.33). Catalysed by 3-isopropylmalate/(R)-2-methylmalate dehydratase large subunit: AU40_00645, AU40_01795; 3-isopropylmalate/(R)-2-methylmalate dehydratase small subunit: leuD (AU40_00640), AU40_01800. Then: (2R,3S)-3-Isopropylmalate <=> 2-Isopropylmaleate + H2O (R04001, EC 4.2.1.33). Catalysed by 3-isopropylmalate/(R)-2-methylmalate dehydratase large subunit: AU40_00645, AU40_01795; 3-isopropylmalate/(R)-2-methylmalate dehydratase small subunit: leuD, AU40_01800.
Step 3: (2R,3S)-3-Isopropylmalate => 4-Methyl-2-oxopentanoate. (2R,3S)-3-Isopropylmalate + NAD+ <=> (2S)-2-Isopropyl-3-oxosuccinate + NADH + H+ (R04426, EC 1.1.1.85). Catalysed by 3-isopropylmalate dehydrogenase: AU40_00650. Then: 4-Methyl-2-oxopentanoate + CO2 <=> (2S)-2-Isopropyl-3-oxosuccinate (R01652). Non-enzymatic.

dTDP-L-Rha biosynthesis, Glc-1P => dTDP-L-Rha (module M00793, complete in this genome):
Step 1: D-Glucose 1-phosphate <=> dTDP-glucose. dTTP + D-Glucose 1-phosphate <=> Diphosphate + dTDP-glucose (R02328, EC 2.7.7.24). Catalysed by glucose-1-phosphate thymidylyltransferase: AU40_11835.
Step 2: dTDP-glucose <=> dTDP-4-oxo-6-deoxy-D-glucose. dTDP-glucose <=> dTDP-4-oxo-6-deoxy-D-glucose + H2O (R06513, EC 4.2.1.46). Catalysed by dTDP-glucose 4,6-dehydratase: AU40_11845, AU40_21455.
Step 3: dTDP-4-oxo-6-deoxy-D-glucose <=> dTDP-4-dehydro-beta-L-rhamnose (R06514, EC 5.1.3.13). Catalysed by dTDP-4-dehydrorhamnose 3,5-epimerase: AU40_11830.
Step 4: dTDP-4-dehydro-beta-L-rhamnose <=> dTDP-L-rhamnose. dTDP-L-rhamnose + NADP+ <=> dTDP-4-dehydro-beta-L-rhamnose + NADPH + H+ (R02777, EC 1.1.1.133). Catalysed by dTDP-4-dehydrorhamnose reductase: AU40_11840.

Phenylalanine biosynthesis, chorismate => phenylpyruvate => phenylalanine (module M00024, complete in this genome):
Step 1: Chorismate <=> Prephenate (R01715, EC 5.4.99.5). Catalysed by chorismate mutase: AU40_10315; chorismate mutase / prephenate dehydratase: pheA (AU40_14765); chorismate mutase / prephenate dehydrogenase: tyrA (AU40_14775).
Step 2: Prephenate <=> Phenylpyruvate. Prephenate <=> Phenylpyruvate + H2O + CO2 (R01373, EC 4.2.1.51). Catalysed by chorismate mutase / prephenate dehydratase: pheA.
Step 3: Phenylpyruvate <=> L-Phenylalanine. L-Phenylalanine + 2-Oxoglutarate <=> Phenylpyruvate + L-Glutamate (R00694, EC 2.6.1.1, 2.6.1.57, 2.6.1.9). Catalysed by aspartate aminotransferase: AU40_05205; histidinol-phosphate aminotransferase: AU40_11720; aromatic-amino-acid transaminase: AU40_23225.

Cysteine biosynthesis, serine => cysteine (module M00021, complete in this genome):
Step 1: L-Serine <=> O-Acetyl-L-serine. L-Serine + Acetyl-CoA <=> O-Acetyl-L-serine + CoA (R00586, EC 2.3.1.30). Catalysed by serine O-acetyltransferase: cysE (AU40_20255).
Step 2: O-Acetyl-L-serine + Hydrogen sulfide <=> L-Cysteine. O-Acetyl-L-serine + Hydrogen sulfide <=> L-Cysteine + Acetate (R00897, EC 2.5.1.47). Catalysed by cysteine synthase: AU40_02485, AU40_13725.

C10-C20 isoprenoid biosynthesis, bacteria (module M00364, complete in this genome):
Step 1: Dimethylallyl diphosphate + Isopentenyl diphosphate <=> Geranyl diphosphate. Dimethylallyl diphosphate + Isopentenyl diphosphate <=> Diphosphate + Geranyl diphosphate (R01658, EC 2.5.1.1). Catalysed by farnesyl diphosphate synthase: AU40_02290.
Step 2: Geranyl diphosphate + Isopentenyl diphosphate <=> trans,trans-Farnesyl diphosphate. Geranyl diphosphate + Isopentenyl diphosphate <=> Diphosphate + trans,trans-Farnesyl diphosphate (R02003, EC 2.5.1.10). Catalysed by farnesyl diphosphate synthase: AU40_02290.
Step 3: trans,trans-Farnesyl diphosphate + Isopentenyl diphosphate <=> Geranylgeranyl diphosphate. Reaction R02061. No gene is listed for this step.

Lysine biosynthesis, DAP aminotransferase pathway, aspartate => lysine (module M00527, partly present):
Step 1: L-Aspartate <=> 4-Phospho-L-aspartate. Reaction R00480 (AU40_23065, thrA, metL), as in step 1 of module M00018.
Step 2: 4-Phospho-L-aspartate <=> L-Aspartate 4-semialdehyde. Reaction R02291 (AU40_19325), as in step 2 of module M00018.
Step 3: L-Aspartate 4-semialdehyde <=> (2S,4S)-4-Hydroxy-2,3,4,5-tetrahydrodipicolinate. L-Aspartate 4-semialdehyde + Pyruvate <=> (2S,4S)-4-Hydroxy-2,3,4,5-tetrahydrodipicolinate + H2O (R10147, EC 4.3.3.7). Catalysed by 4-hydroxy-tetrahydrodipicolinate synthase: AU40_14040.
Step 4: (2S,4S)-4-Hydroxy-2,3,4,5-tetrahydrodipicolinate <=> 2,3,4,5-Tetrahydrodipicolinate. 2,3,4,5-Tetrahydrodipicolinate + NAD+ + H2O <=> (2S,4S)-4-Hydroxy-2,3,4,5-tetrahydrodipicolinate + NADH + H+ (R04198, EC 1.17.1.8). Catalysed by 4-hydroxy-tetrahydrodipicolinate reductase: AU40_00345. Alternatively: 2,3,4,5-Tetrahydrodipicolinate + NADP+ + H2O <=> (2S,4S)-4-Hydroxy-2,3,4,5-tetrahydrodipicolinate + NADPH + H+ (R04199, EC 1.17.1.8). Catalysed by 4-hydroxy-tetrahydrodipicolinate reductase: AU40_00345.
Step 5: 2,3,4,5-Tetrahydrodipicolinate <=> LL-2,6-Diaminoheptanedioate. Reaction R07613. No gene is listed for this step.
Step 6: LL-2,6-Diaminoheptanedioate <=> meso-2,6-Diaminoheptanedioate (R02735, EC 5.1.1.7). Catalysed by diaminopimelate epimerase: dapF (AU40_21585).
Step 7: meso-2,6-Diaminoheptanedioate <=> L-Lysine. meso-2,6-Diaminoheptanedioate <=> L-Lysine + CO2 (R00451, EC 4.1.1.20). Catalysed by diaminopimelate decarboxylase: AU40_16345.

Ornithine-ammonia cycle (module M00978, partly present):
Step 1: Ammonia <=> L-Glutamine. ATP + L-Glutamate + Ammonia <=> ADP + Orthophosphate + L-Glutamine (R00253, EC 6.3.1.2). Catalysed by glutamine synthetase: glnA (AU40_21940).
Step 2: L-Glutamine <=> Carbamoyl phosphate. 2 ATP + L-Glutamine + HCO3- + H2O <=> 2 ADP + Orthophosphate + L-Glutamate + Carbamoyl phosphate (R00575, EC 6.3.5.5). Catalysed by carbamoyl-phosphate synthase large subunit: carB (AU40_00365); carbamoyl-phosphate synthase small subunit: AU40_00360.
Step 3: Carbamoyl phosphate <=> L-Citrulline. Carbamoyl phosphate + L-Ornithine <=> Orthophosphate + L-Citrulline (R01398, EC 2.1.3.3). Catalysed by ornithine carbamoyltransferase: AU40_24325, AU40_24345.
Step 4: L-Citrulline <=> N-(L-Arginino)succinate. ATP + L-Citrulline + L-Aspartate <=> AMP + Diphosphate + N-(L-Arginino)succinate (R01954, EC 6.3.4.5). Catalysed by argininosuccinate synthase: AU40_17925.
Step 5: N-(L-Arginino)succinate <=> L-Arginine. N-(L-Arginino)succinate <=> Fumarate + L-Arginine (R01086, EC 4.3.2.1). Catalysed by argininosuccinate lyase: AU40_22620.
Step 6: L-Arginine <=> CO2 + Ammonia. Reaction R13308. No gene is listed for this step.

Further reactions:
  3-Oxo-OPC8-CoA <=> OPC6-CoA. OPC6-CoA + Acetyl-CoA <=> CoA + 3-Oxo-OPC8-CoA (R07891, EC 2.3.1.16). Catalysed by acetyl-CoA acyltransferase: fadI (AU40_13430), fadA (AU40_21780).
  3-Oxo-OPC6-CoA <=> OPC4-CoA. OPC4-CoA + Acetyl-CoA <=> CoA + 3-Oxo-OPC6-CoA (R07895, EC 2.3.1.16). Catalysed by acetyl-CoA acyltransferase: fadI, fadA.
  3-Oxo-OPC4-CoA <=> (+)-7-Isojasmonic acid CoA. (+)-7-Isojasmonic acid CoA + Acetyl-CoA <=> CoA + 3-Oxo-OPC4-CoA (R07899, EC 2.3.1.16). Catalysed by acetyl-CoA acyltransferase: fadI, fadA.
  Acetyl-CoA <=> Acetoacetyl-CoA. 2 Acetyl-CoA <=> CoA + Acetoacetyl-CoA (R00238, EC 2.3.1.16, 2.3.1.9). Catalysed by acetyl-CoA C-acetyltransferase: AU40_16375; acetyl-CoA acyltransferase: fadI, fadA.
  trans-Anhydromevalonate 5-phosphate <=> Isopentenyl phosphate. trans-Anhydromevalonate 5-phosphate <=> Isopentenyl phosphate + CO2 (R12895, EC 4.1.1.126). Catalysed by flavin prenyltransferase: AU40_13250, AU40_15785.
  2-Phosphoglycolate <=> Glycolate. 2-Phosphoglycolate + H2O <=> Glycolate + Orthophosphate (R01334, EC 3.1.3.18). Catalysed by phosphoglycolate phosphatase: AU40_19025.
  Hydrogen peroxide <=> Oxygen. 2 Hydrogen peroxide <=> Oxygen + 2 H2O (R00009, EC 1.11.1.6). Catalysed by catalase: katE (AU40_09980).
  Glycine <=> L-Serine. 5,10-Methylenetetrahydrofolate + Glycine + H2O <=> Tetrahydrofolate + L-Serine (R00945, EC 2.1.2.1). Catalysed by glycine hydroxymethyltransferase: AU40_14445, glyA (AU40_22510).
  Hydroxypyruvate <=> D-Glycerate. D-Glycerate + NAD+ <=> Hydroxypyruvate + NADH + H+ (R01388, EC 1.1.1.81). Catalysed by glyoxylate/hydroxypyruvate/2-ketogluconate reductase: AU40_19945; glyoxylate/hydroxypyruvate reductase: ghrA (AU40_11090).
  Hydroxypyruvate <=> D-Glycerate. D-Glycerate + NADP+ <=> Hydroxypyruvate + NADPH + H+ (R01392, EC 1.1.1.79, 1.1.1.81). Catalysed by glyoxylate/hydroxypyruvate/2-ketogluconate reductase: AU40_19945; glyoxylate/hydroxypyruvate reductase: ghrA.
  Glycine <=> Ammonia. Glycine + Tetrahydrofolate + NAD+ <=> 5,10-Methylenetetrahydrofolate + Ammonia + CO2 + NADH + H+ (R01221, EC 1.4.1.27). Catalysed by glycine cleavage system P protein (glycine dehydrogenase): AU40_16575; dihydrolipoyl dehydrogenase: AU40_00920; glycine cleavage system T protein (aminomethyltransferase): gcvT (AU40_16585); glycine cleavage system H protein: AU40_16580.
  3,4-Dihydroxy-L-phenylalanine <=> 4,5-seco-Dopa. 3,4-Dihydroxy-L-phenylalanine + Oxygen <=> 4,5-seco-Dopa (R08836, EC 1.13.11.-). Catalysed by 4,5-DOPA dioxygenase extradiol: AU40_17375.
  D-Fructose 6-phosphate <=> D-Mannose 6-phosphate. D-Mannose 6-phosphate <=> D-Fructose 6-phosphate (R00772, EC 5.3.1.8). Catalysed by mannose-6-phosphate isomerase: AU40_09160.
  D-Mannose 6-phosphate <=> D-Mannose 1-phosphate (R01818, EC 5.4.2.8). Catalysed by phosphomannomutase: AU40_11770, AU40_11885.
  D-Mannose 1-phosphate <=> GDP-mannose. GTP + D-Mannose 1-phosphate <=> Diphosphate + GDP-mannose (R00885, EC 2.7.7.13). Catalysed by mannose-1-phosphate guanylyltransferase: AU40_11775, cpsB (AU40_11890).
  Anthraniloyl-CoA <=> 2-Methylquinolin-4-ol. Anthraniloyl-CoA + 2 Malonyl-CoA <=> 2-Methylquinolin-4-ol + 3 CO2 + 3 CoA (R12049, EC 2.3.1.-). Catalysed by acyl carrier protein: AU40_10725, iacP (AU40_15580).
  Indoleglycerol phosphate <=> Indole. Indoleglycerol phosphate <=> Indole + D-Glyceraldehyde 3-phosphate (R02340, EC 4.2.1.20). Catalysed by tryptophan synthase alpha chain: AU40_07585; tryptophan synthase beta chain: AU40_07590.
  L-Methionine <=> S-Adenosyl-L-methionine. Orthophosphate + Diphosphate + S-Adenosyl-L-methionine <=> ATP + L-Methionine + H2O (R00177, EC 2.5.1.6). Catalysed by S-adenosylmethionine synthetase: AU40_16815.
  Prephenate <=> L-Arogenate. Oxaloacetate + L-Arogenate <=> L-Aspartate + Prephenate (R01731, EC 2.6.1.57). Catalysed by aromatic-amino-acid transaminase: AU40_23225.
  L-Ornithine <=> D-Ornithine (R00672, EC 5.1.1.12). Catalysed by ornithine racemase: AU40_13260.
  L-Arogenate <=> L-Phenylalanine. L-Arogenate <=> L-Phenylalanine + H2O + CO2 (R00691, EC 4.2.1.51). Catalysed by chorismate mutase / prephenate dehydratase: pheA.
  L-Lysine <=> Cadaverine. L-Lysine <=> Cadaverine + CO2 (R00462, EC 4.1.1.18). Catalysed by lysine decarboxylase: AU40_01360, AU40_14470.
  L-Glutamate + L-Cysteine => gamma-L-Glutamyl-L-cysteine. ATP + L-Glutamate + L-Cysteine <=> ADP + Orthophosphate + gamma-L-Glutamyl-L-cysteine (R00894, EC 6.3.2.2). Catalysed by glutamate---cysteine ligase: AU40_15215.
  trans,trans-Farnesyl diphosphate <=> di-trans,poly-cis-Undecaprenyl diphosphate. trans,trans-Farnesyl diphosphate + 8 Isopentenyl diphosphate <=> di-trans,poly-cis-Undecaprenyl diphosphate + 8 Diphosphate (R06447, EC 2.5.1.31). Catalysed by undecaprenyl diphosphate synthase: AU40_01290.
  trans,trans-Farnesyl diphosphate <=> all-trans-Octaprenyl diphosphate. trans,trans-Farnesyl diphosphate + 5 Isopentenyl diphosphate <=> all-trans-Octaprenyl diphosphate + 5 Diphosphate (R09248, EC 2.5.1.90). Catalysed by octaprenyl-diphosphate synthase: AU40_18015.
  Acyl-carrier protein + Malonyl-CoA <=> Malonyl-[acyl-carrier protein]. Malonyl-CoA + Acyl-carrier protein <=> CoA + Malonyl-[acyl-carrier protein] (R01626, EC 2.3.1.39). Catalysed by [acyl-carrier-protein] S-malonyltransferase: AU40_10735.
  Acetyl-CoA <=> Malonyl-CoA. ATP + Acetyl-CoA + HCO3- <=> ADP + Orthophosphate + Malonyl-CoA (R00742, EC 6.4.1.2). Catalysed by acetyl-CoA carboxylase, biotin carboxylase subunit: AU40_18455; acetyl-CoA carboxylase carboxyl transferase subunit alpha: AU40_01350; acetyl-CoA carboxylase carboxyl transferase subunit beta: AU40_13305; acetyl-CoA carboxylase biotin carboxyl carrier protein: AU40_18450.
  Acetate <=> Acetyl-CoA. ATP + Acetate + CoA <=> AMP + Diphosphate + Acetyl-CoA (R00235, EC 6.2.1.1). Catalysed by acetyl-CoA synthetase: AU40_23380.
  Propanoyl-CoA + Acetyl-CoA <=> 2-Methylacetoacetyl-CoA. Propanoyl-CoA + Acetyl-CoA <=> CoA + 2-Methylacetoacetyl-CoA (R00927, EC 2.3.1.16). Catalysed by acetyl-CoA acyltransferase: fadI, fadA.
  cis-beta-D-Glucosyl-2-hydroxycinnamate <=> cis-2-Hydroxycinnamate. cis-beta-D-Glucosyl-2-hydroxycinnamate + H2O <=> cis-2-Hydroxycinnamate + D-Glucose (R04998, EC 3.2.1.21). Catalysed by beta-glucosidase: AU40_12215.
  Acetaldehyde <=> Acetate. Acetaldehyde + NADP+ + H2O <=> Acetate + NADPH + H+ (R00711, EC 1.2.1.-). Catalysed by aldehyde dehydrogenase: AU40_20145.
  Malonyl-CoA <=> Dodecanoyl-[acyl-carrier protein]. Malonyl-CoA + Acetyl-CoA <=> Dodecanoyl-[acyl-carrier protein] (R11671). Catalysed by 3-oxoacyl-[acyl-carrier protein] reductase: fabG (AU40_10730); enoyl-[acyl-carrier protein] reductase I: AU40_07760; [acyl-carrier-protein] S-malonyltransferase: AU40_10735.
  L-Aspartate <=> Oxaloacetate. L-Aspartate + 2-Oxoglutarate <=> Oxaloacetate + L-Glutamate (R00355, EC 2.6.1.1). Catalysed by aspartate aminotransferase: AU40_05205.
  Oxaloacetate <=> Phosphoenolpyruvate. ATP + Oxaloacetate <=> ADP + Phosphoenolpyruvate + CO2 (R00341, EC 4.1.1.49). Catalysed by phosphoenolpyruvate carboxykinase (ATP): AU40_19135.
  Pyruvate <=> Phosphoenolpyruvate. ATP + Pyruvate + H2O <=> AMP + Phosphoenolpyruvate + Orthophosphate (R00199, EC 2.7.9.2). Catalysed by pyruvate, water dikinase: AU40_09800.
  Pyruvate <=> Phosphoenolpyruvate. ATP + Pyruvate <=> ADP + Phosphoenolpyruvate (R00200, EC 2.7.1.40). Catalysed by pyruvate kinase: AU40_06480, AU40_09635.
  Pyruvate <=> Acetyl-CoA. Pyruvate + CoA + NAD+ <=> Acetyl-CoA + CO2 + NADH + H+ (R00209, EC 1.2.1.104). Catalysed by pyruvate dehydrogenase E1 component: aceE (AU40_00905); dihydrolipoyl dehydrogenase: AU40_00920; pyruvate dehydrogenase E2 component (dihydrolipoyllysine-residue acetyltransferase): aceF (AU40_00910).
  Pyruvate <=> Acetyl-CoA. 2 Reduced ferredoxin + Acetyl-CoA + CO2 + 2 H+ <=> 2 Oxidized ferredoxin + Pyruvate + CoA (R01196, EC 1.2.7.1). Catalysed by pyruvate-ferredoxin/flavodoxin oxidoreductase: AU40_08160.
  4-Coumarate <=> 4-Hydroxystyrene. 4-Coumarate <=> 4-Hydroxystyrene + CO2 (R02952, EC 4.1.1.102). Catalysed by flavin prenyltransferase: AU40_13250, AU40_15785.
  Sinapyl alcohol <=> Syringyl lignin (R03919, EC 1.11.1.21). Catalysed by catalase-peroxidase: AU40_22535.
  L-Tyrosine <=> 3-(4-Hydroxyphenyl)pyruvate. L-Tyrosine + 2-Oxoglutarate <=> 3-(4-Hydroxyphenyl)pyruvate + L-Glutamate (R00734, EC 2.6.1.1, 2.6.1.57, 2.6.1.9). Catalysed by aspartate aminotransferase: AU40_05205; histidinol-phosphate aminotransferase: AU40_11720; aromatic-amino-acid transaminase: AU40_23225.
  Coniferyl alcohol <=> Guaiacyl lignin (R02596, EC 1.11.1.21). Catalysed by catalase-peroxidase: AU40_22535.
  4-Coumaryl alcohol <=> p-Hydroxyphenyl lignin (R04007, EC 1.11.1.21). Catalysed by catalase-peroxidase: AU40_22535.
  Dimethylallyl diphosphate <=> tRNA containing 6-isopentenyladenosine. Dimethylallyl diphosphate + tRNA adenine <=> Diphosphate + tRNA containing 6-isopentenyladenosine (R01122, EC 2.5.1.75). Catalysed by tRNA dimethylallyltransferase: miaA (AU40_23860).
  Dimethylallyl diphosphate <=> 1-Hydroxy-2-methyl-2-butenyl 4-diphosphate. Dimethylallyl diphosphate + 2 Oxidized ferredoxin + H2O <=> 1-Hydroxy-2-methyl-2-butenyl 4-diphosphate + 2 Reduced ferredoxin + 2 H+ (R08210, EC 1.17.7.4). Catalysed by 4-hydroxy-3-methylbut-2-en-1-yl diphosphate reductase: ispH.
  Menaquinone <=> Menaquinol. Menaquinone + H+ + NADH <=> Menaquinol + NAD+ (R02964, EC 1.6.5.2). Catalysed by NAD(P)H dehydrogenase (quinone): AU40_05680; NAD(P)H dehydrogenase (quinone): AU40_24080.
  Isochorismate <=> (2S,3S)-2,3-Dihydro-2,3-dihydroxybenzoate. Isochorismate + H2O <=> (2S,3S)-2,3-Dihydro-2,3-dihydroxybenzoate + Pyruvate (R03037, EC 3.3.2.1). Catalysed by bifunctional isochorismate lyase / aryl carrier protein: AU40_03185.
  (2S,3S)-2,3-Dihydro-2,3-dihydroxybenzoate <=> 2,3-Dihydroxybenzoate. (2S,3S)-2,3-Dihydro-2,3-dihydroxybenzoate + NAD+ <=> 2,3-Dihydroxybenzoate + NADH + H+ (R01505, EC 1.3.1.28). Catalysed by 2,3-dihydro-2,3-dihydroxybenzoate dehydrogenase: AU40_03190.
  2,3-Dihydroxybenzoate <=> Enterochelin. 6 ATP + 3 2,3-Dihydroxybenzoate + 3 L-Serine <=> Enterochelin + 6 AMP + 6 Diphosphate (R07644, EC 6.3.2.14). Catalysed by bifunctional isochorismate lyase / aryl carrier protein: AU40_03185; enterobactin synthetase component D / holo-[acyl-carrier protein] synthase: AU40_03115; 2,3-dihydroxybenzoate---[aryl-carrier protein] ligase: entE (AU40_03180); L-serine---[L-seryl-carrier protein] ligase: entF (AU40_03135).
  Phylloquinol <=> Phylloquinone. Phylloquinone + NADH + H+ <=> Phylloquinol + NAD+ (R03816, EC 1.6.5.2). Catalysed by NAD(P)H dehydrogenase (quinone): AU40_05680; NAD(P)H dehydrogenase (quinone): AU40_24080.
  L-Valine <=> 3-Methyl-2-oxobutanoic acid. L-Valine + Pyruvate <=> 3-Methyl-2-oxobutanoic acid + L-Alanine (R01215, EC 2.6.1.66). Catalysed by valine--pyruvate aminotransferase: avtA (AU40_20060); alanine-synthesizing transaminase: AU40_13105.
  2-Oxoglutarate <=> Succinyl-CoA. 2-Oxoglutarate + CoA + NAD+ <=> Succinyl-CoA + CO2 + NADH + H+ (R08549, EC 1.2.1.105). Catalysed by 2-oxoglutarate dehydrogenase E1 component: AU40_03930; dihydrolipoyl dehydrogenase: AU40_00920; 2-oxoglutarate dehydrogenase E2 component (dihydrolipoamide succinyltransferase): AU40_03935.
  L-Glutamate <=> 2-Oxoglutarate. 2 L-Glutamate + NADP+ <=> L-Glutamine + 2-Oxoglutarate + NADPH + H+ (R00114, EC 1.4.1.13). Catalysed by glutamate synthase (NADPH) large chain: gltB (AU40_18155); glutamate synthase (NADPH) small chain: AU40_18160.
  L-Glutamate <=> L-Glutamyl 5-phosphate. ATP + L-Glutamate <=> ADP + L-Glutamyl 5-phosphate (R00239, EC 2.7.2.11). Catalysed by glutamate 5-kinase: AU40_01745.
  L-Glutamate <=> N-Acetyl-L-glutamate. Acetyl-CoA + L-Glutamate <=> CoA + N-Acetyl-L-glutamate (R00259, EC 2.3.1.1). Catalysed by amino-acid N-acetyltransferase: AU40_16215.
  N-Acetyl-L-glutamate <=> N-Acetyl-L-glutamate 5-phosphate. ATP + N-Acetyl-L-glutamate <=> ADP + N-Acetyl-L-glutamate 5-phosphate (R02649, EC 2.7.2.8). Catalysed by acetylglutamate kinase: AU40_22615.
  Uroporphyrinogen I <=> Coproporphyrinogen I. Uroporphyrinogen I <=> Coproporphyrinogen I + 4 CO2 (R04972, EC 4.1.1.37). Catalysed by uroporphyrinogen decarboxylase: hemE.
  Heme <=> Heme O. Heme + H2O + trans,trans-Farnesyl diphosphate <=> Heme O + Diphosphate (R07411, EC 2.5.1.141). Catalysed by heme o synthase: AU40_02380.
  3-Phospho-D-glycerate <=> 3-Phospho-D-glyceroyl phosphate. ATP + 3-Phospho-D-glycerate <=> ADP + 3-Phospho-D-glyceroyl phosphate (R01512, EC 2.7.2.3). Catalysed by phosphoglycerate kinase: AU40_16695.
  3-Phospho-D-glycerate <=> 3-Phosphonooxypyruvate. 3-Phospho-D-glycerate + NAD+ <=> 3-Phosphonooxypyruvate + NADH + H+ (R01513, EC 1.1.1.95). Catalysed by D-3-phosphoglycerate dehydrogenase / 2-oxoglutarate reductase: AU40_16640.
  L-Serine <=> Pyruvate. L-Serine <=> Pyruvate + Ammonia (R00220, EC 4.3.1.17, 4.3.1.19). Catalysed by L-serine dehydratase: AU40_07025, AU40_12385, AU40_16095, AU40_17675; threonine dehydratase: AU40_17695, AU40_21370.
  L-Serine <=> O-Phospho-L-serine. O-Phospho-L-serine + H2O <=> L-Serine + Orthophosphate (R00582, EC 3.1.3.3). Catalysed by phosphoserine phosphatase: serB (AU40_25030).
  O-Phospho-L-serine <=> 3-Phosphonooxypyruvate. O-Phospho-L-serine + 2-Oxoglutarate <=> 3-Phosphonooxypyruvate + L-Glutamate (R04173, EC 2.6.1.52). Catalysed by phosphoserine aminotransferase: AU40_05085.
  L-Cystathionine <=> L-Homocysteine. L-Cystathionine + H2O <=> L-Homocysteine + Ammonia + Pyruvate (R01286, EC 4.4.1.13). Catalysed by cysteine-S-conjugate beta-lyase: AU40_17210; cysteine-S-conjugate beta-lyase: AU40_08680.
  L-Homocysteine <=> L-Methionine. 5-Methyltetrahydrofolate + L-Homocysteine <=> Tetrahydrofolate + L-Methionine (R00946, EC 2.1.1.13). Catalysed by 5-methyltetrahydrofolate--homocysteine methyltransferase: metH (AU40_22985).
  2-(2'-Methylthio)ethylmalic acid <=> 3-(2'-Methylthio)ethylmalic acid (R08620, EC 4.2.1.170). Catalysed by 3-isopropylmalate/(R)-2-methylmalate dehydratase large subunit: AU40_00645, AU40_01795.
  2-Oxo-5-methylthiopentanoic acid <=> Homomethionine. 2-Oxo-5-methylthiopentanoic acid + L-Amino acid <=> Homomethionine + 2-Oxo acid (R08622, EC 2.6.1.-). Catalysed by branched-chain amino acid aminotransferase: AU40_21360.
  L-Homocysteine <=> L-Methionine. 5-Methyltetrahydropteroyltri-L-glutamate + L-Homocysteine <=> Tetrahydropteroyltri-L-glutamate + L-Methionine (R04405, EC 2.1.1.14). Catalysed by 5-methyltetrahydropteroyltriglutamate--homocysteine methyltransferase: AU40_21695.
  D-Glycerate <=> 2-Phospho-D-glycerate. D-Glycerate + ATP <=> 2-Phospho-D-glycerate + ADP (R08572, EC 2.7.1.165). Catalysed by glycerate 2-kinase: AU40_02835, AU40_14055, AU40_16030, AU40_17720.
  2-Phospho-D-glycerate <=> Phosphoenolpyruvate. 2-Phospho-D-glycerate <=> Phosphoenolpyruvate + H2O (R00658, EC 4.2.1.11). Catalysed by enolase 1/2/3: eno (AU40_15965).
  2-Phospho-D-glycerate <=> 3-Phospho-D-glycerate (R01518, EC 5.4.2.11, 5.4.2.12). Catalysed by 2,3-bisphosphoglycerate-dependent phosphoglycerate mutase: gpmA (AU40_04130); 2,3-bisphosphoglycerate-independent phosphoglycerate mutase: AU40_20290; 2,3-bisphosphoglycerate-dependent phosphoglycerate mutase: AU40_25075.
  Ammonia <=> Carbamoyl phosphate. ATP + Ammonia + HCO3- <=> ADP + Carbamoyl phosphate + H2O (R00150, EC 2.7.2.2). Catalysed by carbamate kinase: AU40_02875, AU40_24330.
  Ammonia <=> L-Glutamine. L-Glutamine + H2O <=> L-Glutamate + Ammonia (R00256, EC 3.5.1.2, 6.3.5.5). Catalysed by glutaminase: AU40_08830; carbamoyl-phosphate synthase large subunit: carB; carbamoyl-phosphate synthase small subunit: AU40_00360.
  L-Proline <=> (S)-1-Pyrroline-5-carboxylate. L-Proline + NAD+ <=> (S)-1-Pyrroline-5-carboxylate + NADH + H+ (R01248, EC 1.5.1.2). Catalysed by pyrroline-5-carboxylate reductase: AU40_02090.
  L-Proline <=> (S)-1-Pyrroline-5-carboxylate. L-Proline + NADP+ <=> (S)-1-Pyrroline-5-carboxylate + NADPH + H+ (R01251, EC 1.5.1.2). Catalysed by pyrroline-5-carboxylate reductase: AU40_02090.
  L-Proline <=> (S)-1-Pyrroline-5-carboxylate. L-Proline + Quinone <=> (S)-1-Pyrroline-5-carboxylate + Hydroquinone (R01253, EC 1.5.5.2). Catalysed by RHH-type transcriptional regulator, proline utilization regulon repressor / proline dehydrogenase / delta 1-pyrroline-5-carboxylate dehydrogenase: putA (AU40_05705).
  ATP + Glycerol <=> ADP + sn-Glycerol 3-phosphate (R00847, EC 2.7.1.30). Catalysed by glycerol kinase: glpK (AU40_22380).
  Links Glycerol and Glycerone. Glycerol + NAD+ <=> Glycerone + NADH + H+ (R01034, EC 1.1.1.6). Catalysed by glycerol dehydrogenase: gldA (AU40_19275), gldA (AU40_22545).
  Phosphatidate <=> CDP-diacylglycerol. CDP-diacylglycerol + H2O <=> CMP + Phosphatidate (R01797, EC 3.6.1.26). Catalysed by CDP-diacylglycerol pyrophosphatase: AU40_22265.
  CDP-diacylglycerol <=> Phosphatidylserine. CDP-diacylglycerol + L-Serine <=> CMP + Phosphatidylserine (R01800, EC 2.7.8.8). Catalysed by CDP-diacylglycerol---serine O-phosphatidyltransferase: pssA (AU40_14695).
  Phosphatidylserine <=> Phosphatidylethanolamine. Phosphatidylserine <=> Phosphatidylethanolamine + CO2 (R02055, EC 4.1.1.65). Catalysed by phosphatidylserine decarboxylase: psd (AU40_23800).
  Phosphatidate <=> CDP-diacylglycerol. CTP + Phosphatidate <=> Diphosphate + CDP-diacylglycerol (R01799, EC 2.7.7.41). Catalysed by phosphatidate cytidylyltransferase: cdsA (AU40_01300).
